# Cationic antimicrobial peptide (CAMP) resistance - Clostridioides difficile 630Derm
KEGG pathway pdf01503
Organism: Clostridioides difficile 630Derm (Prokaryotes > Bacteria > Clostridia > Clostridioides)
The steps and any description are KEGG's general ones. This genome's genes are matched to them by orthology.
Class: Human Diseases > Drug resistance: antimicrobial

Interactions and regulation (reference wiring, genes placed by orthology)
  Key: -> activation, -| inhibition, => induced expression, =| repressed expression, --- binding, -+- dissociation, ..> indirect effect, -/- lost interaction, ... state change.
  dltD --- dltB
  dltC --- D-Alanine

Genes
  CD630DERM_18980: putative phage-related cell wall hydrolase(endolysin) [K01448; EC 3.5.1.28]
  CD630DERM_09720: putative cell wall hydrolase/autolysin [K01448; EC 3.5.1.28]
  cwlD (CD630DERM_01060): Germination-specific N-acetylmuramoyl-L-alanineamidase, Autolysin [K01448; EC 3.5.1.28]
  CD630DERM_07840: putative N-acetylmuramoyl-L-alanine amidase [K01448; EC 3.5.1.28]
  CD630DERM_27610: putative N-acetylmuramoyl-L-alanine amidase [K01448; EC 3.5.1.28]
  cwp6 (CD630DERM_27840): putative N-acetylmuramoyl-L-alanineamidase,autolysin cwp6 [K01448; EC 3.5.1.28]
  CD630DERM_28940: putative phage-related cell wall hydrolase(endolysin) [K01448; EC 3.5.1.28]
  dltA (CD630DERM_28530): D-alanine--poly(phosphoribitol) ligase subunit1 [K03367; EC 6.1.1.13]
  dltB (CD630DERM_28520): D-alanyl transferase DltB, MBOAT family [K03739]
  dltC (CD630DERM_28510): D-alanine--poly(phosphoribitol) ligase subunit 2(D-alanyl carrier protein) (DCP) [K14188; EC 6.1.1.13]
  dltD (CD630DERM_28540): putative D-alanine transferase DltD [K03740]
